Pathway: Homologous recombination - Methylocystis sp. SB2
KEGG pathway mesz03440
Organism: Methylocystis sp. SB2 (Prokaryotes > Bacteria > Alphaproteobacteria > Methylocystis)
Genes are placed on KEGG's reference pathway by orthology. The organism may not use every step.
Only part of this genome's gene assignments is listed here.
Class: Genetic Information Processing > Replication and repair

Homologous recombination (HR) is essential for the accurate repair of DNA double-strand breaks (DSBs), potentially lethal lesions. HR takes place in the late S-G2 phase of the cell cycle and involves the generation of a single-stranded region of DNA, followed by strand invasion, formation of a Holliday junction, DNA synthesis using the intact strand as a template, branch migration and resolution. It is investigated that RecA/Rad51 family proteins play a central role. The breast cancer susceptibility protein Brca2 and the RecQ helicase BLM (Bloom syndrome mutated) are tumor suppressors that maintain genome integrity, at least in part, through HR.

Genes:
- ruvC (LNB28_03060): crossover junction endodeoxyribonuclease RuvC [K01159; EC 3.1.21.10]
- dnaG (LNB28_06660): DNA primase [K02316; EC 2.7.7.101]
- polA (LNB28_15335): DNA polymerase I [K02335; EC 2.7.7.7]
- dnaE (LNB28_00845): DNA polymerase III subunit alpha [K02337; EC 2.7.7.7]
- dnaN (LNB28_09265): DNA polymerase III subunit beta [K02338; EC 2.7.7.7]
- holA (LNB28_05130): DNA polymerase III subunit delta [K02340; EC 2.7.7.7]
- dnaQ (LNB28_10025): DNA polymerase III subunit epsilon [K02342; EC 2.7.7.7]
- ssb (LNB28_04285): single-strand DNA-binding protein [K03111]
- ruvB (LNB28_03075): holliday junction DNA helicase RuvB [K03551; EC 5.6.2.4]
- recA (LNB28_14275): recombination protein RecA [K03553]
- recO (LNB28_13600): DNA repair protein RecO (recombination protein O) [K03584]
- recN (LNB28_15700): DNA repair protein RecN (Recombination protein N) [K03631]
- recG (LNB28_02330): ATP-dependent DNA helicase RecG [K03655; EC 5.6.2.4]
- LNB28_12830: UvrD-helicase domain-containing protein [K03657; EC 5.6.2.4]
- addB (LNB28_07530): ATP-dependent helicase/nuclease subunit B [K16899; EC 5.6.2.4, 3.1.-.-]
